A KEGG organism pathway
Organism: Trichoderma reesei QM6a (Eukaryotes > Fungi > Ascomycetes > Sordariomycetes)
Genes are placed on KEGG's reference pathway by orthology. The organism may not use every step.

Genes:
- ubi4 (TRIREDRAFT_122717): polyubiquitin [K08770]
- rpl40 (TRIREDRAFT_42919): ubiquitin fusion protein [K02927]
- rps31 (TRIREDRAFT_123753): ubiquitin/small ribosomal subunit protein 31 fusion protein [K02977]
- TRIREDRAFT_72606: ubiquitin-activating enzyme [K03178; EC 6.2.1.45]
- TRIREDRAFT_37833: hypothetical protein [K10684; EC 6.2.1.45]
- TRIREDRAFT_61945: hypothetical protein [K10685; EC 6.2.1.45]
- TRIREDRAFT_105192: hypothetical protein [K10686; EC 6.2.1.64]
- mus8 (TRIREDRAFT_120075): ubiquitin-conjugating enzyme E2 2 [K10573; EC 2.3.2.23]
- TRIREDRAFT_62718: hypothetical protein [K06688; EC 2.3.2.23]
- TRIREDRAFT_123773: hypothetical protein [K06689; EC 2.3.2.23]
- TRIREDRAFT_55788: hypothetical protein [K10575; EC 2.3.2.23]
- TRIREDRAFT_59987: ubiquitin conjugating enzyme [K04555; EC 2.3.2.23]
- TRIREDRAFT_65553: hypothetical protein [K10576; EC 2.3.2.23]
- TRIREDRAFT_108519: hypothetical protein [K10577]
- TRIREDRAFT_31733: hypothetical protein [K10578; EC 2.3.2.23]
- TRIREDRAFT_77732: ubiquitin-conjugating enzyme [K04554; EC 2.3.2.23]
- TRIREDRAFT_71994: ubiquitin-conjugating enzyme [K04649; EC 2.3.2.23]
- TRIREDRAFT_123559: hypothetical protein [K10579; EC 2.3.2.34]
- TRIREDRAFT_22891: hypothetical protein [K10580; EC 2.3.2.23]
- TRIREDRAFT_60000: hypothetical protein [K02207; EC 2.3.2.23]
- TRIREDRAFT_121048: hypothetical protein [K10688; EC 2.3.2.23, 2.3.2.25]
- TRIREDRAFT_78935: hypothetical protein [K10585; EC 2.3.2.23]
- TRIREDRAFT_4707: hypothetical protein [K10589; EC 2.3.2.26]
- TRIREDRAFT_2759: hypothetical protein [K10590; EC 2.3.2.26]
- TRIREDRAFT_57334: hypothetical protein [K10591; EC 2.3.2.26]
- TRIREDRAFT_2956: hypothetical protein [K10592; EC 2.3.2.26]
- TRIREDRAFT_78806: hypothetical protein [K10597; EC 2.3.2.27]
- TRIREDRAFT_56390: hypothetical protein [K09561; EC 2.3.2.27]
- TRIREDRAFT_124174: hypothetical protein [K10598; EC 5.2.1.8]
- TRIREDRAFT_105351: hypothetical protein [K10599; EC 2.3.2.27]
- TRIREDRAFT_62004: hypothetical protein [K04706; EC 2.3.2.-]
- TRIREDRAFT_50647: hypothetical protein [K10601; EC 2.3.2.27]
- TRIREDRAFT_121950: hypothetical protein [K03868; EC 2.3.2.32]
- TRIREDRAFT_55706: hypothetical protein [K03347]
- skp1 (TRIREDRAFT_73823): hypothetical protein [K03094]
- TRIREDRAFT_47971: hypothetical protein [K03362]
- TRIREDRAFT_79756: hypothetical protein [K03362]
- TRIREDRAFT_123324: hypothetical protein [K03361]
- TRIREDRAFT_70811: hypothetical protein [K03361]
- TRIREDRAFT_77795: hypothetical protein [K10259]
- TRIREDRAFT_27384: hypothetical protein [K03360]
- TRIREDRAFT_1947: hypothetical protein [K03872]
- TRIREDRAFT_82651: hypothetical protein [K03869]
- TRIREDRAFT_5148: hypothetical protein [K10609]
- TRIREDRAFT_56582: hypothetical protein [K10610]
- TRIREDRAFT_22637: hypothetical protein [K10570]
- TRIREDRAFT_62634: hypothetical protein [K03358]
- TRIREDRAFT_2707: hypothetical protein [K03349]
- TRIREDRAFT_109022: cell division protein [K03363]
- TRIREDRAFT_50707: hypothetical protein [K03364]
- TRIREDRAFT_77616: hypothetical protein [K03348]
- TRIREDRAFT_66136: hypothetical protein [K03350]
- TRIREDRAFT_54244: hypothetical protein [K03351]
- TRIREDRAFT_59296: hypothetical protein [K03352]
- TRIREDRAFT_60162: cell division control protein 16 [K03353]
- TRIREDRAFT_22645: hypothetical protein [K03355]
- TRIREDRAFT_61819: hypothetical protein [K03357]

This pathway is Ubiquitin mediated proteolysis - Trichoderma reesei QM6a.
KEGG pathway tre04120
Class: Genetic Information Processing > Folding, sorting and degradation
